ArabidopsisJuvenileLeafModel (emilpaulitz/PCM): Biosynthesis of unsaturated fatty acids
Organism: Arabidopsis thaliana
3 reactions and 1 gene.

- H2O + linoleoyl-CoA → linoleate + coenzyme A in the peroxisome. Linoleoyl-CoA hydrolase (EC 3.1.2.2), encoded by AT1G01710.
- oleoyl-CoA + H2O → oleate + coenzyme A in the peroxisome. Oleoyl-CoA hydrolase (EC 3.1.2.-), encoded by AT1G01710.
- arachidonyl-CoA + H2O → arachidonate + coenzyme A in the peroxisome. - (EC 3.1.2.2), encoded by AT1G01710.